Pathway: Biosynthesis of amino acids - Neisseria meningitidis alpha710 (serogroup B)
KEGG pathway nmp01230
Organism: Neisseria meningitidis alpha710 (serogroup B) (Prokaryotes > Bacteria > Betaproteobacteria > Neisseria)
The steps and any description are KEGG's general ones. This genome's genes are matched to them by orthology.
Class: Pathway map

## Valine/isoleucine biosynthesis, pyruvate => valine / 2-oxobutanoate => isoleucine (module M00019, complete in this genome)
1) Pyruvate => (S)-2-Acetolactate. (S)-2-Acetolactate + CO2 <=> 2 Pyruvate (R00226, EC 2.2.1.6). Catalysed by acetolactate synthase I/II/III large subunit: NMBB_1806; acetolactate synthase I/III small subunit: NMBB_1805.
2) (S)-2-Acetolactate <=> 3-Hydroxy-3-methyl-2-oxobutanoic acid (R05071, EC 1.1.1.86). Catalysed by ketol-acid reductoisomerase: NMBB_1803.
3) 3-Hydroxy-3-methyl-2-oxobutanoic acid => (R)-2,3-Dihydroxy-3-methylbutanoate. (R)-2,3-Dihydroxy-3-methylbutanoate + NADP+ <=> 3-Hydroxy-3-methyl-2-oxobutanoic acid + NADPH + H+ (R04440, EC 1.1.1.86). Catalysed by ketol-acid reductoisomerase: NMBB_1803.
  Alternative to steps 2-3: (S)-2-Acetolactate => (R)-2,3-Dihydroxy-3-methylbutanoate. (R)-2,3-Dihydroxy-3-methylbutanoate + NADP+ <=> (S)-2-Acetolactate + NADPH + H+ (R04439, EC 1.1.1.86). Catalysed by ketol-acid reductoisomerase: NMBB_1803.
4) (R)-2,3-Dihydroxy-3-methylbutanoate => 3-Methyl-2-oxobutanoic acid. (R)-2,3-Dihydroxy-3-methylbutanoate <=> 3-Methyl-2-oxobutanoic acid + H2O (R04441, EC 4.2.1.9). Catalysed by dihydroxy-acid dehydratase: NMBB_1276.
5) 3-Methyl-2-oxobutanoic acid <=> L-Valine. L-Valine + 2-Oxoglutarate <=> 3-Methyl-2-oxobutanoic acid + L-Glutamate (R01214, EC 2.6.1.42). Catalysed by branched-chain amino acid aminotransferase: NMBB_0376.
6) New starting compound: 2-Oxobutanoate => (S)-2-Aceto-2-hydroxybutanoate. Pyruvate + 2-Oxobutanoate <=> (S)-2-Aceto-2-hydroxybutanoate + CO2 (R08648, EC 2.2.1.6). Catalysed by acetolactate synthase I/II/III large subunit: NMBB_1806; acetolactate synthase I/III small subunit: NMBB_1805.
7) (S)-2-Aceto-2-hydroxybutanoate <=> (R)-3-Hydroxy-3-methyl-2-oxopentanoate (R05069, EC 1.1.1.86). Catalysed by ketol-acid reductoisomerase: NMBB_1803.
8) (R)-3-Hydroxy-3-methyl-2-oxopentanoate => (R)-2,3-Dihydroxy-3-methylpentanoate. (R)-2,3-Dihydroxy-3-methylpentanoate + NADP+ <=> (R)-3-Hydroxy-3-methyl-2-oxopentanoate + NADPH + H+ (R05068, EC 1.1.1.86). Catalysed by ketol-acid reductoisomerase: NMBB_1803.
9) (R)-2,3-Dihydroxy-3-methylpentanoate => (S)-3-Methyl-2-oxopentanoic acid. (R)-2,3-Dihydroxy-3-methylpentanoate <=> (S)-3-Methyl-2-oxopentanoic acid + H2O (R05070, EC 4.2.1.9). Catalysed by dihydroxy-acid dehydratase: NMBB_1276.
10) (S)-3-Methyl-2-oxopentanoic acid <=> L-Isoleucine. L-Isoleucine + 2-Oxoglutarate <=> (S)-3-Methyl-2-oxopentanoic acid + L-Glutamate (R02199, EC 2.6.1.42). Catalysed by branched-chain amino acid aminotransferase: NMBB_0376.

## Lysine biosynthesis, succinyl-DAP pathway, aspartate => lysine (module M00016, complete in this genome)
1) L-Aspartate => 4-Phospho-L-aspartate. ATP + L-Aspartate <=> ADP + 4-Phospho-L-aspartate (R00480, EC 2.7.2.4). Catalysed by aspartate kinase: NMBB_1722.
2) 4-Phospho-L-aspartate => L-Aspartate 4-semialdehyde. L-Aspartate 4-semialdehyde + Orthophosphate + NADP+ <=> 4-Phospho-L-aspartate + NADPH + H+ (R02291, EC 1.2.1.11). Catalysed by aspartate-semialdehyde dehydrogenase: asd (NMBB_2392).
3) L-Aspartate 4-semialdehyde => (2S,4S)-4-Hydroxy-2,3,4,5-tetrahydrodipicolinate. L-Aspartate 4-semialdehyde + Pyruvate <=> (2S,4S)-4-Hydroxy-2,3,4,5-tetrahydrodipicolinate + H2O (R10147, EC 4.3.3.7). Catalysed by 4-hydroxy-tetrahydrodipicolinate synthase: NMBB_1705.
4) (2S,4S)-4-Hydroxy-2,3,4,5-tetrahydrodipicolinate => 2,3,4,5-Tetrahydrodipicolinate. 2,3,4,5-Tetrahydrodipicolinate + NAD+ + H2O <=> (2S,4S)-4-Hydroxy-2,3,4,5-tetrahydrodipicolinate + NADH + H+ (R04198, EC 1.17.1.8). Catalysed by 4-hydroxy-tetrahydrodipicolinate reductase: NMBB_0215. Alternatively: 2,3,4,5-Tetrahydrodipicolinate + NADP+ + H2O <=> (2S,4S)-4-Hydroxy-2,3,4,5-tetrahydrodipicolinate + NADPH + H+ (R04199, EC 1.17.1.8). Catalysed by 4-hydroxy-tetrahydrodipicolinate reductase: NMBB_0215.
5) 2,3,4,5-Tetrahydrodipicolinate => N-Succinyl-2-L-amino-6-oxoheptanedioate. Succinyl-CoA + 2,3,4,5-Tetrahydrodipicolinate + H2O <=> CoA + N-Succinyl-2-L-amino-6-oxoheptanedioate (R04365, EC 2.3.1.117). Catalysed by 2,3,4,5-tetrahydropyridine-2,6-dicarboxylate N-succinyltransferase: NMBB_0374.
6) N-Succinyl-2-L-amino-6-oxoheptanedioate => N-Succinyl-LL-2,6-diaminoheptanedioate. N-Succinyl-LL-2,6-diaminoheptanedioate + 2-Oxoglutarate <=> N-Succinyl-2-L-amino-6-oxoheptanedioate + L-Glutamate (R04475, EC 2.6.1.17). Catalysed by acetylornithine/N-succinyldiaminopimelate aminotransferase: argD (NMBB_1521); N-succinyldiaminopimelate aminotransferase: NMBB_1000.
7) N-Succinyl-LL-2,6-diaminoheptanedioate => LL-2,6-Diaminoheptanedioate. N-Succinyl-LL-2,6-diaminoheptanedioate + H2O <=> Succinate + LL-2,6-Diaminoheptanedioate (R02734, EC 3.5.1.18). Catalysed by succinyl-diaminopimelate desuccinylase: NMBB_1759.
8) LL-2,6-Diaminoheptanedioate <=> meso-2,6-Diaminoheptanedioate (R02735, EC 5.1.1.7). Catalysed by diaminopimelate epimerase: NMBB_0859.
9) meso-2,6-Diaminoheptanedioate => L-Lysine. meso-2,6-Diaminoheptanedioate <=> L-Lysine + CO2 (R00451, EC 4.1.1.20). Catalysed by diaminopimelate decarboxylase: NMBB_2264.

## Histidine biosynthesis, PRPP => histidine (module M00026, complete in this genome)
1) 5-Phospho-alpha-D-ribose 1-diphosphate => 1-(5-Phospho-D-ribosyl)-ATP. 1-(5-Phospho-D-ribosyl)-ATP + Diphosphate <=> ATP + 5-Phospho-alpha-D-ribose 1-diphosphate (R01071, EC 2.4.2.17). Catalysed by ATP phosphoribosyltransferase: NMBB_1809; ATP phosphoribosyltransferase regulatory subunit: hisZ (NMBB_0919).
2) 1-(5-Phospho-D-ribosyl)-ATP => Phosphoribosyl-AMP. 1-(5-Phospho-D-ribosyl)-ATP + H2O <=> Phosphoribosyl-AMP + Diphosphate (R04035, EC 3.6.1.31). Catalysed by phosphoribosyl-ATP pyrophosphohydrolase: hisE (NMBB_0666).
3) Phosphoribosyl-AMP => 5-(5-Phospho-D-ribosylaminoformimino)-1-(5-phosphoribosyl)-imidazole-4-carboxamide. Phosphoribosyl-AMP + H2O <=> 5-(5-Phospho-D-ribosylaminoformimino)-1-(5-phosphoribosyl)-imidazole-4-carboxamide (R04037, EC 3.5.4.19). Catalysed by phosphoribosyl-AMP cyclohydrolase: hisI (NMBB_0702).
4) 5-(5-Phospho-D-ribosylaminoformimino)-1-(5-phosphoribosyl)-imidazole-4-carboxamide <=> N-(5'-Phospho-D-1'-ribulosylformimino)-5-amino-1-(5''-phospho-D-ribosyl)-4-imidazolecarboxamide (R04640, EC 5.3.1.16). Catalysed by phosphoribosylformimino-5-aminoimidazole carboxamide ribotide isomerase: hisA (NMBB_0704).
5) N-(5'-Phospho-D-1'-ribulosylformimino)-5-amino-1-(5''-phospho-D-ribosyl)-4-imidazolecarboxamide => D-erythro-1-(Imidazol-4-yl)glycerol 3-phosphate. N-(5'-Phospho-D-1'-ribulosylformimino)-5-amino-1-(5''-phospho-D-ribosyl)-4-imidazolecarboxamide + L-Glutamine <=> D-erythro-1-(Imidazol-4-yl)glycerol 3-phosphate + 1-(5'-Phosphoribosyl)-5-amino-4-imidazolecarboxamide + L-Glutamate (R04558, EC 4.3.2.10). Catalysed by imidazole glycerol-phosphate synthase subunit HisF: hisF (NMBB_0703); imidazole glycerol-phosphate synthase subunit HisH: NMBB_0705.
6) D-erythro-1-(Imidazol-4-yl)glycerol 3-phosphate => 3-(Imidazol-4-yl)-2-oxopropyl phosphate. D-erythro-1-(Imidazol-4-yl)glycerol 3-phosphate <=> 3-(Imidazol-4-yl)-2-oxopropyl phosphate + H2O (R03457, EC 4.2.1.19). Catalysed by imidazoleglycerol-phosphate dehydratase: NMBB_1813.
7) 3-(Imidazol-4-yl)-2-oxopropyl phosphate => L-Histidinol phosphate. L-Histidinol phosphate + 2-Oxoglutarate <=> 3-(Imidazol-4-yl)-2-oxopropyl phosphate + L-Glutamate (R03243, EC 2.6.1.9). Catalysed by histidinol-phosphate aminotransferase: NMBB_1812.
8) L-Histidinol phosphate => L-Histidinol. L-Histidinol phosphate + H2O <=> L-Histidinol + Orthophosphate (R03013, EC 3.1.3.15). Catalysed by histidinol-phosphatase: NMBB_1212.
9) L-Histidinol => L-Histidinal. L-Histidinol + NAD+ <=> L-Histidinal + NADH + H+ (R03012, EC 1.1.1.23). Catalysed by histidinol dehydrogenase: NMBB_1811.
10) L-Histidinal => L-Histidine. L-Histidinal + H2O + NAD+ <=> L-Histidine + NADH + H+ (R01163, EC 1.1.1.23). Catalysed by histidinol dehydrogenase: NMBB_1811.

## Shikimate pathway, phosphoenolpyruvate + erythrose-4P => chorismate (module M00022, complete in this genome)
1) Phosphoenolpyruvate + D-Erythrose 4-phosphate => 2-Dehydro-3-deoxy-D-arabino-heptonate 7-phosphate. Phosphoenolpyruvate + D-Erythrose 4-phosphate + H2O <=> 2-Dehydro-3-deoxy-D-arabino-heptonate 7-phosphate + Orthophosphate (R01826, EC 2.5.1.54). Catalysed by 3-deoxy-7-phosphoheptulonate synthase: NMBB_0340.
2) 2-Dehydro-3-deoxy-D-arabino-heptonate 7-phosphate => 3-Dehydroquinate. 2-Dehydro-3-deoxy-D-arabino-heptonate 7-phosphate <=> 3-Dehydroquinate + Orthophosphate (R03083, EC 4.2.3.4). Catalysed by 3-dehydroquinate synthase: NMBB_2066.
3) 3-Dehydroquinate => 3-Dehydroshikimate. 3-Dehydroquinate <=> 3-Dehydroshikimate + H2O (R03084, EC 4.2.1.10). Catalysed by 3-dehydroquinate dehydratase I: NMBB_1606.
4) 3-Dehydroshikimate => Shikimate. Shikimate + NADP+ <=> 3-Dehydroshikimate + NADPH + H+ (R02413, EC 1.1.1.25). Catalysed by shikimate dehydrogenase: NMBB_0400.
5) Shikimate => Shikimate 3-phosphate. ATP + Shikimate <=> ADP + Shikimate 3-phosphate (R02412, EC 2.7.1.71). Catalysed by shikimate kinase: NMBB_2065.
6) Shikimate 3-phosphate => 5-O-(1-Carboxyvinyl)-3-phosphoshikimate. Phosphoenolpyruvate + Shikimate 3-phosphate <=> Orthophosphate + 5-O-(1-Carboxyvinyl)-3-phosphoshikimate (R03460, EC 2.5.1.19). Catalysed by 3-phosphoshikimate 1-carboxyvinyltransferase: aroA (NMBB_1591).
7) 5-O-(1-Carboxyvinyl)-3-phosphoshikimate => Chorismate. 5-O-(1-Carboxyvinyl)-3-phosphoshikimate <=> Chorismate + Orthophosphate (R01714, EC 4.2.3.5). Catalysed by chorismate synthase: NMBB_1932.

## Tryptophan biosynthesis, chorismate => tryptophan (module M00023, complete in this genome)
1) Chorismate => Anthranilate. Chorismate + Ammonia <=> Anthranilate + Pyruvate + H2O (R00985, EC 4.1.3.27). Catalysed by anthranilate synthase component I: NMBB_1179; anthranilate synthase component II: papA (NMBB_1658). Alternatively: Chorismate + L-Glutamine <=> Anthranilate + Pyruvate + L-Glutamate (R00986, EC 4.1.3.27). Catalysed by anthranilate synthase component I: NMBB_1179; anthranilate synthase component II: papA.
2) Anthranilate => N-(5-Phospho-D-ribosyl)anthranilate. N-(5-Phospho-D-ribosyl)anthranilate + Diphosphate <=> Anthranilate + 5-Phospho-alpha-D-ribose 1-diphosphate (R01073, EC 2.4.2.18). Catalysed by anthranilate phosphoribosyltransferase: NMBB_1656.
3) N-(5-Phospho-D-ribosyl)anthranilate <=> 1-(2-Carboxyphenylamino)-1-deoxy-D-ribulose 5-phosphate (R03509, EC 5.3.1.24). Catalysed by phosphoribosylanthranilate isomerase: NMBB_0772.
4) 1-(2-Carboxyphenylamino)-1-deoxy-D-ribulose 5-phosphate => Indoleglycerol phosphate. 1-(2-Carboxyphenylamino)-1-deoxy-D-ribulose 5-phosphate <=> Indoleglycerol phosphate + CO2 + H2O (R03508, EC 4.1.1.48). Catalysed by indole-3-glycerol phosphate synthase: NMBB_0300.
5) Indoleglycerol phosphate => L-Tryptophan. L-Serine + Indoleglycerol phosphate <=> L-Tryptophan + D-Glyceraldehyde 3-phosphate + H2O (R02722, EC 4.2.1.20). Catalysed by tryptophan synthase alpha chain: NMBB_0758; tryptophan synthase beta chain: NMBB_0785.

## Glycolysis, core module involving three-carbon compounds (module M00002, complete in this genome)
1) Glycerone phosphate <=> D-Glyceraldehyde 3-phosphate. D-Glyceraldehyde 3-phosphate <=> Glycerone phosphate (R01015, EC 5.3.1.1). Catalysed by triosephosphate isomerase (TIM): NMBB_2152.
2) D-Glyceraldehyde 3-phosphate <=> 3-Phospho-D-glyceroyl phosphate. D-Glyceraldehyde 3-phosphate + Orthophosphate + NAD+ <=> 3-Phospho-D-glyceroyl phosphate + NADH + H+ (R01061, EC 1.2.1.12). Catalysed by glyceraldehyde 3-phosphate dehydrogenase (phosphorylating): NMBB_0219, gapA-2 (NMBB_2459).
3) 3-Phospho-D-glyceroyl phosphate <=> 3-Phospho-D-glycerate. ATP + 3-Phospho-D-glycerate <=> ADP + 3-Phospho-D-glyceroyl phosphate (R01512, EC 2.7.2.3). Catalysed by phosphoglycerate kinase: NMBB_0011.
4) 3-Phospho-D-glycerate <=> 2-Phospho-D-glycerate. 2-Phospho-D-glycerate <=> 3-Phospho-D-glycerate (R01518, EC 5.4.2.11). Catalysed by 2,3-bisphosphoglycerate-dependent phosphoglycerate mutase: NMBB_1832.
5) 2-Phospho-D-glycerate <=> Phosphoenolpyruvate. 2-Phospho-D-glycerate <=> Phosphoenolpyruvate + H2O (R00658, EC 4.2.1.11). Catalysed by enolase 1/2/3: NMBB_1413.
6) Phosphoenolpyruvate => Pyruvate. ATP + Pyruvate <=> ADP + Phosphoenolpyruvate (R00200, EC 2.7.1.40). Catalysed by pyruvate kinase: NMBB_0098.

## Threonine biosynthesis, aspartate => homoserine => threonine (module M00018, complete in this genome)
1) L-Aspartate => 4-Phospho-L-aspartate. Reaction R00480 (NMBB_1722), as in step 1 of module M00016.
2) 4-Phospho-L-aspartate => L-Aspartate 4-semialdehyde. Reaction R02291 (asd), as in step 2 of module M00016.
3) L-Aspartate 4-semialdehyde => L-Homoserine. L-Homoserine + NAD+ <=> L-Aspartate 4-semialdehyde + NADH + H+ (R01773, EC 1.1.1.3). Catalysed by homoserine dehydrogenase: NMBB_1313. Alternatively: L-Homoserine + NADP+ <=> L-Aspartate 4-semialdehyde + NADPH + H+ (R01775, EC 1.1.1.3). Catalysed by homoserine dehydrogenase: NMBB_1313.
4) L-Homoserine => O-Phospho-L-homoserine. ATP + L-Homoserine <=> ADP + O-Phospho-L-homoserine (R01771, EC 2.7.1.39). Catalysed by homoserine kinase type II: NMBB_2325.
5) O-Phospho-L-homoserine => L-Threonine. O-Phospho-L-homoserine + H2O <=> L-Threonine + Orthophosphate (R01466, EC 4.2.3.1). Catalysed by threonine synthase: NMBB_1355.

## Ornithine biosynthesis, glutamate => ornithine (module M00028, complete in this genome)
1) L-Glutamate => N-Acetyl-L-glutamate. Acetyl-CoA + L-Glutamate <=> CoA + N-Acetyl-L-glutamate (R00259, EC 2.3.1.1). Catalysed by glutamate N-acetyltransferase / amino-acid N-acetyltransferase: argJ (NMBB_2303); amino-acid N-acetyltransferase: NMBB_2140.
2) N-Acetyl-L-glutamate => N-Acetyl-L-glutamate 5-phosphate. ATP + N-Acetyl-L-glutamate <=> ADP + N-Acetyl-L-glutamate 5-phosphate (R02649, EC 2.7.2.8). Catalysed by acetylglutamate kinase: NMBB_1209.
3) N-Acetyl-L-glutamate 5-phosphate => N-Acetyl-L-glutamate 5-semialdehyde. N-Acetyl-L-glutamate 5-semialdehyde + Orthophosphate + NADP+ <=> N-Acetyl-L-glutamate 5-phosphate + NADPH + H+ (R03443, EC 1.2.1.38). Catalysed by N-acetyl-gamma-glutamyl-phosphate reductase: NMBB_2031.
4) N-Acetyl-L-glutamate 5-semialdehyde => N-Acetylornithine. N-Acetylornithine + 2-Oxoglutarate <=> N-Acetyl-L-glutamate 5-semialdehyde + L-Glutamate (R02283, EC 2.6.1.11). Catalysed by acetylornithine/N-succinyldiaminopimelate aminotransferase: argD.
5) N-Acetylornithine => L-Ornithine. N-Acetylornithine + L-Glutamate <=> L-Ornithine + N-Acetyl-L-glutamate (R02282, EC 2.3.1.35). Catalysed by glutamate N-acetyltransferase / amino-acid N-acetyltransferase: argJ.

## Pentose phosphate pathway, non-oxidative phase, fructose-6P => ribose-5P (module M00007, complete in this genome)
1) D-Fructose 6-phosphate + D-Glyceraldehyde 3-phosphate <=> D-Erythrose 4-phosphate + D-Xylulose 5-phosphate (R01067, EC 2.2.1.1). Catalysed by transketolase: NMBB_1097.
2) D-Erythrose 4-phosphate + D-Fructose 6-phosphate <=> Sedoheptulose 7-phosphate + D-Glyceraldehyde 3-phosphate. Sedoheptulose 7-phosphate + D-Glyceraldehyde 3-phosphate <=> D-Erythrose 4-phosphate + D-Fructose 6-phosphate (R08575, EC 2.2.1.2). Catalysed by transaldolase: NMBB_0392.
3) Sedoheptulose 7-phosphate + D-Glyceraldehyde 3-phosphate <=> D-Ribose 5-phosphate + D-Xylulose 5-phosphate (R01641, EC 2.2.1.1). Catalysed by transketolase: NMBB_1097.
4) D-Xylulose 5-phosphate <=> D-Ribulose 5-phosphate. D-Ribulose 5-phosphate <=> D-Xylulose 5-phosphate (R01529, EC 5.1.3.1). Catalysed by ribulose-phosphate 3-epimerase: NMBB_1331.
5) D-Ribulose 5-phosphate <=> D-Ribose 5-phosphate. D-Ribose 5-phosphate <=> D-Ribulose 5-phosphate (R01056, EC 5.3.1.6). Catalysed by ribose 5-phosphate isomerase A: NMBB_1737.

## Phenylalanine biosynthesis, chorismate => phenylpyruvate => phenylalanine (module M00024, complete in this genome)
1) Chorismate <=> Prephenate (R01715, EC 5.4.99.5). Catalysed by chorismate mutase / prephenate dehydratase: NMBB_0494.
2) Prephenate => Phenylpyruvate. Prephenate <=> Phenylpyruvate + H2O + CO2 (R01373, EC 4.2.1.51). Catalysed by chorismate mutase / prephenate dehydratase: NMBB_0494.
3) Phenylpyruvate => L-Phenylalanine. L-Phenylalanine + 2-Oxoglutarate <=> Phenylpyruvate + L-Glutamate (R00694, EC 2.6.1.1, 2.6.1.57, 2.6.1.9). Catalysed by aspartate aminotransferase: NMBB_0585; histidinol-phosphate aminotransferase: NMBB_1812; aromatic-amino-acid transaminase: NMBB_1930.

## Tyrosine biosynthesis, chorismate => HPP => tyrosine (module M00025, complete in this genome)
1) Chorismate => Prephenate. Reaction R01715 (NMBB_0494), as in step 1 of module M00024.
2) Prephenate => 3-(4-Hydroxyphenyl)pyruvate. Prephenate + NAD+ <=> 3-(4-Hydroxyphenyl)pyruvate + CO2 + NADH + H+ (R01728, EC 1.3.1.12). Catalysed by prephenate dehydrogenase: NMBB_0484.
3) 3-(4-Hydroxyphenyl)pyruvate => L-Tyrosine. L-Tyrosine + 2-Oxoglutarate <=> 3-(4-Hydroxyphenyl)pyruvate + L-Glutamate (R00734, EC 2.6.1.1, 2.6.1.57, 2.6.1.9). Catalysed by aspartate aminotransferase: NMBB_0585; histidinol-phosphate aminotransferase: NMBB_1812; aromatic-amino-acid transaminase: NMBB_1930.

## Citrate cycle, first carbon oxidation, oxaloacetate => 2-oxoglutarate (module M00010, complete in this genome)
1) Oxaloacetate + Acetyl-CoA => Citrate. Citrate + CoA <=> Acetyl-CoA + H2O + Oxaloacetate (R00351, EC 2.3.3.1, 2.3.3.5). Catalysed by citrate synthase: gltA (NMBB_1676); 2-methylcitrate synthase: prpC (NMBB_0473).
2) Citrate => Isocitrate. Citrate <=> cis-Aconitate + H2O (R01325, EC 4.2.1.3). Catalysed by aconitate hydratase 2 / 2-methylisocitrate dehydratase: NMBB_1801. Then: Isocitrate <=> cis-Aconitate + H2O (R01900, EC 4.2.1.3). Catalysed by aconitate hydratase 2 / 2-methylisocitrate dehydratase: NMBB_1801. Alternatively: Citrate <=> Isocitrate (R01324, EC 4.2.1.3). Catalysed by aconitate hydratase 2 / 2-methylisocitrate dehydratase: NMBB_1801.
3) Isocitrate => 2-Oxoglutarate. Isocitrate + NADP+ <=> Oxalosuccinate + NADPH + H+ (R01899, EC 1.1.1.42). Catalysed by isocitrate dehydrogenase: NMBB_1032. Then: Oxalosuccinate <=> 2-Oxoglutarate + CO2 (R00268, EC 1.1.1.42). Catalysed by isocitrate dehydrogenase: NMBB_1032. Alternatively: Isocitrate + NADP+ <=> 2-Oxoglutarate + CO2 + NADPH + H+ (R00267, EC 1.1.1.42). Catalysed by isocitrate dehydrogenase: NMBB_1032.

## Proline biosynthesis, glutamate => proline (module M00015, complete in this genome)
1) L-Glutamate => L-Glutamyl 5-phosphate. ATP + L-Glutamate <=> ADP + L-Glutamyl 5-phosphate (R00239, EC 2.7.2.11). Catalysed by glutamate 5-kinase: NMBB_1201.
2) L-Glutamyl 5-phosphate => L-Glutamate 5-semialdehyde. L-Glutamate 5-semialdehyde + Orthophosphate + NADP+ <=> L-Glutamyl 5-phosphate + NADPH + H+ (R03313, EC 1.2.1.41). Catalysed by glutamate-5-semialdehyde dehydrogenase: NMBB_1200.
3) L-Glutamate 5-semialdehyde => (S)-1-Pyrroline-5-carboxylate. L-Glutamate 5-semialdehyde <=> (S)-1-Pyrroline-5-carboxylate + H2O (R03314). Non-enzymatic.
4) (S)-1-Pyrroline-5-carboxylate => L-Proline. L-Proline + NADP+ <=> (S)-1-Pyrroline-5-carboxylate + NADPH + H+ (R01251, EC 1.5.1.2). Catalysed by pyrroline-5-carboxylate reductase: proC (NMBB_0059).

## Arginine biosynthesis, ornithine => arginine (module M00844, complete in this genome)
1) Carbamoyl phosphate + L-Ornithine => L-Citrulline. Carbamoyl phosphate + L-Ornithine <=> Orthophosphate + L-Citrulline (R01398, EC 2.1.3.3). Catalysed by ornithine carbamoyltransferase: NMBB_1802.
2) L-Citrulline + L-Aspartate => N-(L-Arginino)succinate. ATP + L-Citrulline + L-Aspartate <=> AMP + Diphosphate + N-(L-Arginino)succinate (R01954, EC 6.3.4.5). Catalysed by argininosuccinate synthase: NMBB_2425.
3) N-(L-Arginino)succinate => L-Arginine + Fumarate. N-(L-Arginino)succinate <=> Fumarate + L-Arginine (R01086, EC 4.3.2.1). Catalysed by argininosuccinate lyase: NMBB_0712.

## Cysteine biosynthesis, serine => cysteine (module M00021, complete in this genome)
1) L-Serine => O-Acetyl-L-serine. L-Serine + Acetyl-CoA <=> O-Acetyl-L-serine + CoA (R00586, EC 2.3.1.30). Catalysed by serine O-acetyltransferase: NMBB_0614.
2) O-Acetyl-L-serine + Hydrogen sulfide => L-Cysteine. O-Acetyl-L-serine + Hydrogen sulfide <=> L-Cysteine + Acetate (R00897, EC 2.5.1.47). Catalysed by cysteine synthase: NMBB_0861.

## Methionine biosynthesis, aspartate => homoserine => methionine (module M00017, partly present)
1) L-Aspartate => 4-Phospho-L-aspartate. Reaction R00480 (NMBB_1722), as in step 1 of module M00016.
2) 4-Phospho-L-aspartate => L-Aspartate 4-semialdehyde. Reaction R02291 (asd), as in step 2 of module M00016.
3) L-Aspartate 4-semialdehyde => L-Homoserine. Reaction R01773 (NMBB_1313), as in step 3 of module M00018. Alternatively: Reaction R01775 (NMBB_1313), as in step 3 of module M00018.
4) L-Homoserine => O-Succinyl-L-homoserine. Succinyl-CoA + L-Homoserine <=> CoA + O-Succinyl-L-homoserine (R01777, EC 2.3.1.46). Catalysed by homoserine O-acetyltransferase/O-succinyltransferase: NMBB_1691.
5) O-Succinyl-L-homoserine => L-Cystathionine. O-Succinyl-L-homoserine + L-Cysteine <=> L-Cystathionine + Succinate (R03260, EC 2.5.1.48). Catalysed by cystathionine gamma-synthase: metB (NMBB_0907).
6) From the product of step 3: L-Homoserine => O-Phospho-L-homoserine. Reaction R01771 (NMBB_2325), as in step 4 of module M00018.
7) O-Phospho-L-homoserine => L-Cystathionine. Reaction R13363. No gene is listed for this step.
8) L-Cystathionine => L-Homocysteine. Reaction R01286. No gene is listed for this step.
9) L-Homocysteine => L-Methionine. 5-Methyltetrahydropteroyltri-L-glutamate + L-Homocysteine <=> Tetrahydropteroyltri-L-glutamate + L-Methionine (R04405, EC 2.1.1.14). Catalysed by 5-methyltetrahydropteroyltriglutamate--homocysteine methyltransferase: NMBB_1686.

## Isoleucine biosynthesis, pyruvate => 2-oxobutanoate (module M00535, partly present)
1) Pyruvate => (R)-2-Methylmalate. Reaction R07399. No gene is listed for this step.
2) (R)-2-Methylmalate => 2-Methylmaleate. (R)-2-Methylmalate <=> 2-Methylmaleate + H2O (R03896, EC 4.2.1.35). Catalysed by 3-isopropylmalate/(R)-2-methylmalate dehydratase large subunit: NMBB_1366; 3-isopropylmalate/(R)-2-methylmalate dehydratase small subunit: NMBB_1367.
3) 2-Methylmaleate => D-erythro-3-Methylmalate. 2-Methylmaleate + H2O <=> D-erythro-3-Methylmalate (R03898, EC 4.2.1.35). Catalysed by 3-isopropylmalate/(R)-2-methylmalate dehydratase large subunit: NMBB_1366; 3-isopropylmalate/(R)-2-methylmalate dehydratase small subunit: NMBB_1367.
4) D-erythro-3-Methylmalate => 2-Oxobutanoate. 2-Oxobutanoate + CO2 + NADH + H+ <=> D-erythro-3-Methylmalate + NAD+ (R00994, EC 1.1.1.85). Catalysed by 3-isopropylmalate dehydrogenase: NMBB_1373.

## Cysteine biosynthesis, methionine => cysteine (module M00609, partly present)
1) L-Methionine => S-Adenosyl-L-methionine. Orthophosphate + Diphosphate + S-Adenosyl-L-methionine <=> ATP + L-Methionine + H2O (R00177, EC 2.5.1.6). Catalysed by S-adenosylmethionine synthetase: NMBB_2047.
2) S-Adenosyl-L-methionine => S-Adenosyl-L-homocysteine. Reaction R10404. No gene is listed for this step.
3) S-Adenosyl-L-homocysteine => S-Ribosyl-L-homocysteine. S-Adenosyl-L-homocysteine + H2O <=> S-Ribosyl-L-homocysteine + Adenine (R00194, EC 3.2.2.9). Catalysed by adenosylhomocysteine nucleosidase: NMBB_0867.
4) S-Ribosyl-L-homocysteine => L-Homocysteine. S-Ribosyl-L-homocysteine <=> (S)-4,5-Dihydroxypentane-2,3-dione + L-Homocysteine (R01291, EC 4.4.1.21). Catalysed by S-ribosylhomocysteine lyase: NMBB_2269.
5) L-Homocysteine => L-Cystathionine. Reaction R10305. No gene is listed for this step.
6) L-Cystathionine => L-Cysteine. Reaction R01001. No gene is listed for this step.

## Serine biosynthesis, glycerate-3P => serine (module M00020, partly present)
1) 3-Phospho-D-glycerate <=> 3-Phosphonooxypyruvate. Reaction R01513. No gene is listed for this step.
2) 3-Phosphonooxypyruvate <=> O-Phospho-L-serine. O-Phospho-L-serine + 2-Oxoglutarate <=> 3-Phosphonooxypyruvate + L-Glutamate (R04173, EC 2.6.1.52). Catalysed by phosphoserine aminotransferase: NMBB_1871.
3) O-Phospho-L-serine => L-Serine. O-Phospho-L-serine + H2O <=> L-Serine + Orthophosphate (R00582, EC 3.1.3.3). Catalysed by phosphoserine phosphatase: NMBB_1643.

## Further reactions
  L-Threonine => 2-Oxobutanoate. L-Threonine <=> 2-Oxobutanoate + Ammonia (R00996, EC 4.3.1.19). Catalysed by threonine dehydratase: NMBB_0981.
  D-Fructose 1,6-bisphosphate <=> D-Glyceraldehyde 3-phosphate. D-Fructose 1,6-bisphosphate <=> Glycerone phosphate + D-Glyceraldehyde 3-phosphate (R01068, EC 4.1.2.13). Catalysed by fructose-bisphosphate aldolase, class II: cbbA (NMBB_2132).
  Prephenate => L-Arogenate. Oxaloacetate + L-Arogenate <=> L-Aspartate + Prephenate (R01731, EC 2.6.1.57). Catalysed by aromatic-amino-acid transaminase: NMBB_1930.
  L-Arogenate => L-Phenylalanine. L-Arogenate <=> L-Phenylalanine + H2O + CO2 (R00691, EC 4.2.1.51). Catalysed by chorismate mutase / prephenate dehydratase: NMBB_0494.
  D-Ribose 5-phosphate => 5-Phospho-alpha-D-ribose 1-diphosphate. ATP + D-Ribose 5-phosphate <=> AMP + 5-Phospho-alpha-D-ribose 1-diphosphate (R01049, EC 2.7.6.1). Catalysed by ribose-phosphate pyrophosphokinase: NMBB_0977.
  3-Methyl-2-oxobutanoic acid => alpha-Isopropylmalate. alpha-Isopropylmalate + CoA <=> Acetyl-CoA + 3-Methyl-2-oxobutanoic acid + H2O (R01213, EC 2.3.3.13). Catalysed by 2-isopropylmalate synthase: NMBB_1203.
  alpha-Isopropylmalate => (2R,3S)-3-Isopropylmalate. (2R,3S)-3-Isopropylmalate <=> alpha-Isopropylmalate (R10170, EC 4.2.1.33). Catalysed by 3-isopropylmalate/(R)-2-methylmalate dehydratase large subunit: NMBB_1366; 3-isopropylmalate/(R)-2-methylmalate dehydratase small subunit: NMBB_1367.
  (2R,3S)-3-Isopropylmalate => 4-Methyl-2-oxopentanoate. (2R,3S)-3-Isopropylmalate + NAD+ <=> 4-Methyl-2-oxopentanoate + CO2 + NADH + H+ (R10052, EC 1.1.1.85). Catalysed by 3-isopropylmalate dehydrogenase: NMBB_1373.
  L-Aspartate <=> Oxaloacetate. L-Aspartate + 2-Oxoglutarate <=> Oxaloacetate + L-Glutamate (R00355, EC 2.6.1.1). Catalysed by aspartate aminotransferase: NMBB_0585.
  L-Glutamate => L-Glutamine. ATP + L-Glutamate + Ammonia <=> ADP + Orthophosphate + L-Glutamine (R00253, EC 6.3.1.2). Catalysed by glutamine synthetase: NMBB_0403.
  Glycine <=> L-Serine. 5,10-Methylenetetrahydrofolate + Glycine + H2O <=> Tetrahydrofolate + L-Serine (R00945, EC 2.1.2.1). Catalysed by glycine hydroxymethyltransferase: NMBB_1184.
  L-Serine => Pyruvate. L-Serine <=> Pyruvate + Ammonia (R00220, EC 4.3.1.17, 4.3.1.19). Catalysed by L-serine dehydratase: NMBB_0224; threonine dehydratase: NMBB_0981.
  2-Oxoglutarate <=> L-Glutamate. L-Alanine + 2-Oxoglutarate <=> Pyruvate + L-Glutamate (R00258, EC 2.6.1.2). Catalysed by alanine-synthesizing transaminase: NMBB_1071.
  (S)-1-Pyrroline-5-carboxylate => L-Proline. L-Proline + NAD+ <=> (S)-1-Pyrroline-5-carboxylate + NADH + H+ (R01248, EC 1.5.1.2). Catalysed by pyrroline-5-carboxylate reductase: proC.
  O-Phospho-L-serine => L-Cysteine. O-Phospho-L-serine + Hydrogen sulfide <=> L-Cysteine + Orthophosphate (R07274, EC 2.5.1.47). Catalysed by cysteine synthase: NMBB_0861.
  L-Histidinol => L-Histidine. L-Histidinol + 2 NAD+ + H2O <=> L-Histidine + 2 NADH + 2 H+ (R01158, EC 1.1.1.23). Catalysed by histidinol dehydrogenase: NMBB_1811.
  L-Leucine <=> 4-Methyl-2-oxopentanoate. L-Leucine + 2-Oxoglutarate <=> 4-Methyl-2-oxopentanoate + L-Glutamate (R01090, EC 2.6.1.42). Catalysed by branched-chain amino acid aminotransferase: NMBB_0376.

## Modules complete in this genome
  Valine/isoleucine biosynthesis, pyruvate => valine / 2-oxobutanoate => isoleucine (M00019)
  Cysteine biosynthesis, serine => cysteine (M00021)
  Shikimate pathway, phosphoenolpyruvate + erythrose-4P => chorismate (M00022)
  Tryptophan biosynthesis, chorismate => tryptophan (M00023)
  Phenylalanine biosynthesis, chorismate => phenylpyruvate => phenylalanine (M00024)
  Tyrosine biosynthesis, chorismate => HPP => tyrosine (M00025)
  Histidine biosynthesis, PRPP => histidine (M00026)
  Ornithine biosynthesis, glutamate => ornithine (M00028)
  Citrate cycle, first carbon oxidation, oxaloacetate => 2-oxoglutarate (M00010)
  Glycolysis, core module involving three-carbon compounds (M00002)
  PRPP biosynthesis, ribose-5P => PRPP (M00005)
  Pentose phosphate pathway, non-oxidative phase, fructose-6P => ribose-5P (M00007)
  Proline biosynthesis, glutamate => proline (M00015)
  Lysine biosynthesis, succinyl-DAP pathway, aspartate => lysine (M00016)
  Threonine biosynthesis, aspartate => homoserine => threonine (M00018)
  Isoleucine biosynthesis, threonine => 2-oxobutanoate => isoleucine (M00570)
  Leucine biosynthesis, 2-oxoisovalerate => 2-oxoisocaproate (M00432)
  Arginine biosynthesis, ornithine => arginine (M00844)
